One subsystem of AGORA2 Staphylococcus aureus M0513, a genome-scale metabolic model of Staphylococcus aureus M0513, version 2.01: 5 reactions and 6 genes.

1. Hydroxymethylglutaryl CoA synthase, EC 2.3.3.10
   Coenzyme A + proton + Hydroxymethylglutaryl-CoA ⇌ Acetoacetyl-CoA + Acetyl-CoA + Water  (cytosol)
   Genes: UIG_RS13270 or UIG_RS18340

2. Mevalonate Kinase (ATP) Cytosol
   ATP + (R)-mevalonate → (R)-5-phosphonatomevalonate(3-) + ADP + proton  (cytosol)
   Genes: UIG_RS09650

3. Phosphomevalonate Kinase, Cytosol
   (R)-5-phosphonatomevalonate(3-) + ATP → (R)-5-Diphosphomevalonate + ADP  (cytosol)
   Genes: UIG_RS09640

4. Diphosphomevalonate Decarboxylase, Cytosol
   (R)-5-Diphosphomevalonate + ATP → ADP + Carbon dioxide + Isopentenyl diphosphate + hydrogenphosphate  (cytosol)
   Genes: UIG_RS09645

5. Isopentenyl-Diphosphate D-Isomerase, EC 5.3.3.2
   Isopentenyl diphosphate ⇌ Dimethylallyl diphosphate  (cytosol)
   Genes: UIG_RS14205

Subsystem: Squalene and cholesterol synthesis